One subsystem of output_pathwaytools_IAI1 (PaulineGHG/aucomana), a genome-scale metabolic model of an organism or community that the file does not name: 10 reactions and 14 genes.

1. fused N-acetyl glucosamine-1-phosphate uridyltransferase; glucosamine-1-phosphate acetyl transferase
   UTP + H+ + N-acetyl-α-D-glucosamine 1-phosphate => UDP-N-acetyl-α-D-glucosamine + diphosphate  (cytosol)
   Genes: ECIAI1_3914

2. UDP-N-acetylglucosamine 1-carboxyvinyltransferase
   UDP-N-acetyl-α-D-glucosamine + phosphoenolpyruvate => UDP-N-acetyl-α-D-glucosamine-enolpyruvate + phosphate  (cytosol)
   Genes: ECIAI1_3337

3. UDP-N-acetylenolpyruvoylglucosamine reductase, FAD-binding
   H+ + NADPH + UDP-N-acetyl-α-D-glucosamine-enolpyruvate => NADP+ + UDP-N-acetyl-α-D-muramate  (cytosol)
   Genes: ECIAI1_4189

4. UDP-N-acetylmuramate:L-alanyl-gamma-D-glutamyl- meso-diaminopimelate ligase
   UDP-N-acetyl-α-D-muramate + L-alanyl-γ-D-glutamyl-meso-diaminopimelate + ATP => H+ + UDP-N-acetyl-α-D-muramoyl-L-alanyl-γ-D-glutamyl-meso-2,6-diaminopimelate + ADP + phosphate  (cytosol)
   Genes: ECIAI1_4465

5. N-acetylglucosamine-6-phosphate deacetylase
   N-acetyl-D-glucosamine 6-phosphate + H2O => D-glucosamine 6-phosphate + acetate  (cytosol)
   Genes: (ECIAI1_0655) or (ECIAI1_3285)

6. phosphoglucosamine mutase
   D-glucosamine 6-phosphate <=> α-D-glucosamine 1-phosphate  (cytosol)
   Genes: ECIAI1_3324

7. N-acetylmuramoyl-l-alanine amidase II
   GlcNAc-1,6-anhMurNAc-L-Ala-γ-D-Glu-DAP-D-Ala + H2O => N-acetyl-β-D-glucosamine-1,6-anhydro-N-acetyl-β-D-muramate + L-alanyl-γ-D-glutamyl-meso-2,6-diaminopimeloyl-D-alanine  (cytosol)
   Genes: (ECIAI1_0107) or (ECIAI1_4402) or (ECIAI1_2925) or (ECIAI1_2492)

8. beta N-acetyl-glucosaminidase
   N-acetyl-β-D-glucosamine-1,6-anhydro-N-acetyl-β-D-muramate + H2O => N-acetyl-β-D-glucosamine + 1,6-anhydro-N-acetyl-β-muramate  (cytosol)
   Genes: ECIAI1_1144

9. anhydro-N-acetylmuramic acid kinase
   1,6-anhydro-N-acetyl-β-muramate + ATP + H2O => H+ + N-acetyl-D-muramate 6-phosphate + ADP  (cytosol)
   Genes: ECIAI1_1692

10. L,D-carboxypeptidase A
   L-alanyl-γ-D-glutamyl-meso-2,6-diaminopimeloyl-D-alanine + H2O => L-alanyl-γ-D-glutamyl-meso-diaminopimelate + D-alanine  (cytosol)
   Genes: ECIAI1_1210

Genes: ECIAI1_3324, ECIAI1_3914, ECIAI1_0655, ECIAI1_3285, ECIAI1_4465, ECIAI1_1692, ECIAI1_0107, ECIAI1_4402, ECIAI1_2925, ECIAI1_2492, ECIAI1_1144, ECIAI1_1210, ECIAI1_3337, ECIAI1_4189

Subsystem: peptidoglycan recycling I